TobliquusAS611_SEED_model (emilpaulitz/PCM): ubiquinol-9 biosynthesis (eukaryotic)
Organism: an organism or community that the file does not name
3 reactions.
The model file names no subsystems; reactions are grouped by the subsystem or pathway that their identifiers have in BiGG, VMH, KEGG or MetaCyc, so a group may be only a fragment of its pathway.

1. RXN-9278 (rxn25475_m0), EC 1.14.13.-
   NADPH + O2 + H+ + Nonaprenyl-4-hydroxybenzoate => H2O + NADP + 3,4-dihydroxy-5-all-trans-nonaprenylbenzoate  (mitochondria_0)
   Genes: unknown gene

2. 3-nonaprenyl-4,5-dihydroxybenzoate methyltransferase (rxn22116_m0), EC 2.1.1.114
   S-Adenosyl-L-methionine + 3,4-dihydroxy-5-all-trans-nonaprenylbenzoate <=> S-Adenosyl-homocysteine + H+ + 3-(3,7,11,15,19,23-nonamethyltetracosa-2,6,10,14,18,22-hexaenyl) -4-hydroxy-5-methoxy-benzoic acid  (mitochondria_0)
   Genes: unknown gene

3. RXN-9284 (rxn25480_m0), EC 4.1.1.-
   H+ + 3-(3,7,11,15,19,23-nonamethyltetracosa-2,6,10,14,18,22-hexaenyl) -4-hydroxy-5-methoxy-benzoic acid => CO2 + 2-methoxy-6-(all-trans-nonaprenyl)phenol  (mitochondria_0)
   Genes: unknown gene